Biotin metabolism in Enterococcus sp. 7L76
Subsystem of Path2Models BMID000000142804, a genome-scale metabolic model of Enterococcus sp. 7L76. It holds 10 reactions and 8 genes.
The model assigns no subsystems; reactions are grouped by the KEGG pathway of their KEGG reaction, so a group may be only a fragment of its pathway. Arrows are two-way because the pipeline did not curate directions.

1. Biotinyl-5'-AMP:apo-[carboxylase] ligase (AMP-forming), EC 6.3.4.10, 6.3.4.11, 6.3.4.15, 6.3.4.9
   H(+) + AMP + Holo-[carboxylase] ⇌ biotinyl-5'-AMP + Apo-[carboxylase]  (intracellular)
   Genes: ENT_29900

2. biotin:CoA ligase (AMP-forming), EC 6.2.1.11, 6.3.4.10, 6.3.4.11, 6.3.4.15, 6.3.4.9
   H(+) + ATP + biotin ⇌ diphosphate(3-) + biotinyl-5'-AMP  (intracellular)
   Genes: ENT_29900

3. 3-hydroxyglutaryl-[acp]-methyl-ester:NADP+ oxidoreductase, EC 1.1.1.100
   H(+) + NADPH + 3-Ketoglutaryl-[acp] methyl ester ⇌ NADP(+) + 3-Hydroxyglutaryl-[acp] methyl ester  (intracellular)
   Genes: ENT_11890 or ENT_19940

4. 3-hydroxyglutaryl-[acp]-methyl-ester hydro-lyase, EC 4.2.1.59
   H2O + Enoylglutaryl-[acp] methyl ester ⇌ 3-Hydroxyglutaryl-[acp] methyl ester  (intracellular)
   Genes: ENT_19910 or ENT_26470

5. glutaryl-[acp]-methyl-ester:NADP+ oxidoreductase, EC 1.3.1.10
   H(+) + NADPH + Enoylglutaryl-[acp] methyl ester ⇌ NADP(+) + Glutaryl-[acp] methyl ester  (intracellular)
   Genes: ENT_26490

6. glutaryl-[acp]-methyl-ester:malonyl-[acyl-carrier protein] C-acyltransferase (decarboxylating), EC 2.3.1.179, 2.3.1.41
   CO(2) + holo-[acyl-carrier protein] + 3-Ketopimeloyl-[acp] methyl ester ⇌ carboxyacetyl-[acyl-carrier protein] + Glutaryl-[acp] methyl ester  (intracellular)
   Genes: ENT_19930 or ENT_26480

7. malonyl-[acyl-carrier protein]-methyl-ester:malonyl-[acyl-carrier protein] C-acyltransferase, EC 2.3.1.179, 2.3.1.41
   CO(2) + holo-[acyl-carrier protein] + 3-Ketoglutaryl-[acp] methyl ester ⇌ carboxyacetyl-[acyl-carrier protein] + Malonyl-[acp] methyl ester  (intracellular)
   Genes: ENT_19930 or ENT_26480

8. 3-hydroxypimeloyl-[acp]-methyl-ester:NADP+ oxidoreductase, EC 1.1.1.100
   H(+) + NADPH + 3-Ketopimeloyl-[acp] methyl ester ⇌ NADP(+) + 3-Hydroxypimeloyl-[acp] methyl ester  (intracellular)
   Genes: ENT_11890 or ENT_19940

9. 3-hydroxypimeloyl-[acp]-methyl-ester hydro-lyase, EC 4.2.1.59
   H2O + Enoylpimeloyl-[acp] methyl ester ⇌ 3-Hydroxypimeloyl-[acp] methyl ester  (intracellular)
   Genes: ENT_19910 or ENT_26470

10. pimelyl-[acyl-carrier protein]-methyl-ester:NADP+ oxidoreductase, EC 1.3.1.10
   H(+) + NADPH + Enoylpimeloyl-[acp] methyl ester ⇌ Pimelyl-[acyl-carrier protein] methyl ester + NADP(+)  (intracellular)
   Genes: ENT_26490